Methane metabolism - Chlamydia psittaci 02DC15
KEGG pathway chi00680
Organism: Chlamydia psittaci 02DC15 (Prokaryotes > Bacteria > Chlamydiota > Chlamydia)
Projected from a reference pathway through KEGG orthologs, so not all of it need apply to this organism.
Only part of this genome's gene assignments is listed here.
Class: Metabolism > Energy metabolism

Reactions
  Glycine => L-Serine. 5,10-Methylenetetrahydrofolate + Glycine + H2O <=> Tetrahydrofolate + L-Serine (R00945, EC 2.1.2.1). Catalysed by glycine hydroxymethyltransferase: CPS0B_0252.
  2-Phospho-D-glycerate <=> Phosphoenolpyruvate. 2-Phospho-D-glycerate <=> Phosphoenolpyruvate + H2O (R00658, EC 4.2.1.11). Catalysed by enolase 1/2/3: eno (CPS0B_1029).
  Oxaloacetate => (S)-Malate. (S)-Malate + NAD+ <=> Oxaloacetate + NADH + H+ (R00342, EC 1.1.1.37). Catalysed by malate dehydrogenase: CPS0B_0787.
  (2R)-3-Sulfolactate => 3-Sulfopyruvate. (2R)-3-Sulfolactate + NAD+ <=> 3-Sulfopyruvate + NADH + H+ (R07136, EC 1.1.1.37). Catalysed by malate dehydrogenase: CPS0B_0787.
  Glycerone phosphate <=> D-Fructose 1,6-bisphosphate. D-Fructose 1,6-bisphosphate <=> Glycerone phosphate + D-Glyceraldehyde 3-phosphate (R01068, EC 4.1.2.13). Catalysed by fructose-bisphosphate aldolase, class I: CPS0B_0543.
  D-Fructose 6-phosphate => D-Fructose 1,6-bisphosphate. ATP + D-Fructose 6-phosphate <=> ADP + D-Fructose 1,6-bisphosphate (R00756, EC 2.7.1.11). Catalysed by 6-phosphofructokinase 1: CPS0B_0654.
  L-Serine => 5,10-Methylenetetrahydromethanopterin. L-Serine + 5,6,7,8-Tetrahydromethanopterin <=> 5,10-Methylenetetrahydromethanopterin + Glycine + H2O (R09099, EC 2.1.2.1). Catalysed by glycine hydroxymethyltransferase: CPS0B_0252.
  2-Phospho-D-glycerate <=> 3-Phospho-D-glycerate (R01518, EC 5.4.2.11). Catalysed by 2,3-bisphosphoglycerate-dependent phosphoglycerate mutase: CPS0B_0967.
